borisov1 (ICB-DCM/solverstudy), a genome-scale metabolic model of an organism or community that the file does not name: subsystems with one or two reactions
The model file names no subsystems; reactions are grouped by the subsystem or pathway that their identifiers have in BiGG, VMH, KEGG or MetaCyc, so a group may be only a fragment of its pathway.

Transport
- R [cell] + EGF [extracellular space] <-> RE [cell]. reaction_1, no gene assigned.
- I [extracellular space] + IR [cell] <-> IRL [cell]. reaction_24, no gene assigned.